AGORA2 Salmonella enterica subsp enterica serovar Agona str 43 E 09: Urea cycle
Organism: Salmonella enterica subsp enterica serovar Agona str 43 E 09
8 reactions and 20 genes.

1. N-acetylglutamate synthase (ACGS), EC 2.3.1.1
   Acetyl-CoA + L-glutamate -> N-acetyl-L-glutamate(2-) + CoA + H+  (cytosol)
   Genes: 1265670.3.833_1.peg
   MetaNetX MNXR30582

2. Acetylornithine deacetylase, reversible (ACODAr), EC 3.5.1.14, 3.5.1.16
   N(2)-acetyl-L-ornithine + H2O <-> Acetate + Ornithine  (cytosol)
   Genes: 1265670.3.3077_10.peg or 1265670.3.33.peg or 1265670.3.3560.peg
   MetaNetX MNXR30607

3. Glycine Amidinotransferase, Cytosolic (GLYAMDTRc), EC 2.1.4.1
   L-arginine + Glycine <-> guanidinoacetic acid + Ornithine  (cytosol)
   Genes: SA43_RS16130 or WP_000130175.1 or SA43_RS26395 or SA43_RS23865
   MetaNetX MNXR100312

4. ornithine carbamoyltransferase (OCBT), EC 2.1.3.3
   Carbamoyl phosphate + Ornithine <-> L-citrulline + H+ + phosphate  (cytosol)
   Genes: 1265670.3.4227_21.peg or 1265670.3.4233_21.peg
   MetaNetX MNXR51003

5. Ornithine Decarboxylase (ORNDC), EC 4.1.1.17
   H+ + Ornithine -> CO2 + Putrescine  (cytosol)
   Genes: (WP_001292402.1 or SA43_RS07855 or SA43_RS11210 or WP_000839737.1) or (WP_000056587.1 or WP_000132306.1 or SA43_RS07490 or SA43_RS10725)
   Rhea 22967; KEGG R00670; MetaNetX MNXR102209

6. Spermidine Synthase (SPMS), EC 2.5.1.16
   S-Adenosylmethioninamine + Putrescine -> 5-Methylthioadenosine + H+ + Spermidine  (cytosol)
   Genes: SA43_RS25250
   KEGG R01920; MetaNetX MNXR95860

7. N-acetyl-g-glutamyl-phosphate reductase (AGPR), EC 1.2.1.38
   2-acetamido-5-oxopentanoate + NADP+ + phosphate <-> N-acetyl-L-gamma-glutamyl phosphate(3-) + H+ + NADPH  (cytosol)
   Genes: 1265670.3.3780.peg
   MetaNetX MNXR571

8. L-Glutamate 5-Semialdehyde Dehydratase (Spontaneous) (G5SADs)
   L-Glutamate 5-semialdehyde -> 1-Pyrroline-5-carboxylate + H2O + H+  (cytosol)
   Rhea 28237; KEGG R03314; MetaNetX MNXR99897